Lipopolysaccharide biosynthesis in Latilactobacillus curvatus
Subsystem of Latilactobacillus_curvatus_ELA214062_testmultiplegenomes (TheMEMOLab/SalmonMicrobialGenomeAtlas_SMGA), a genome-scale metabolic model of Latilactobacillus curvatus. It holds 29 reactions and 1 gene.

1. 3-Deoxy-D-manno-octulosonate synthase (KDOS)
   D-Arabinose + Pyruvate → 3-Deoxy-D-manno-2-octulosonate  (cytosol)

2. 3-deoxy-manno-octulosonate cytidylyltransferase (KDOCT2), EC 2.7.7.38
   CTP + 3-Deoxy-D-manno-2-octulosonate → CMP-3-deoxy-D-manno-octulosonate + Diphosphate  (cytosol)

3. 3-deoxy-D-manno-octulosonic acid transferase (CDOSKT)
   CMP-3-deoxy-D-manno-octulosonate + KDO-lipid IV(A) ⇌ CMP + proton + KDO(2)-lipid IV(A)  (cytosol)

4. Endotoxin Synthesis (lauroyl transferase) (EDTXS1), EC 2.3.1.241
   Dodecanoyl-ACP (n-C12:0ACP) + KDO(2)-lipid IV(A) → acyl carrier protein + KDO(2)-lipid IV(A) with laurate  (cytosol)

5. Endotoxin Synthesis (myristoyl transferase) (EDTXS2), EC 2.3.1.243
   KDO(2)-lipid IV(A) with laurate + Myristoyl-ACP (n-C14:0ACP) → acyl carrier protein + KDO(2)-lipid (A)  (cytosol)

6. heptosyltransferase I (LPS core synthesis) (HEPT1), EC 2.4
   ADP-L-glycero-D-manno-heptose + KDO(2)-lipid (A) → ADP + proton + heptosyl-kdo2-lipidA  (cytosol)

7. heptosyltransferase II (LPS core synthesis) (HEPT2), EC 2
   ADP-L-glycero-D-manno-heptose + heptosyl-kdo2-lipidA → ADP + proton + heptosyl-heptosyl-kdo2-lipidA  (cytosol)

8. LPS heptose kinase I (LPS core synthesis) (HEPK1)
   ATP + heptosyl-heptosyl-kdo2-lipidA → ADP + proton + phospho-heptosyl-heptosyl-kdo2-lipidA  (cytosol)

9. heptosyltransferase III (LPS core synthesis) (HEPT3)
   ADP-L-glycero-D-manno-heptose + phospho-heptosyl-heptosyl-kdo2-lipidA → ADP + proton + heptosyl-phospho-heptosyl-heptosyl-kdo2-lipidA  (cytosol)

10. LPS heptose kinase II (LPS core synthesis) (HEPK2)
   ATP + heptosyl-phospho-heptosyl-heptosyl-kdo2-lipidA → ADP + proton + phospho-heptosyl-phospho-heptosyl-heptosyl-kdo2-lipidA  (cytosol)

11. 3-deoxy-D-manno-octulosonic acid transferase III (LPS core biosynthesis) (MOAT3C)
   CMP-3-deoxy-D-manno-octulosonate + phospho-heptosyl-phospho-heptosyl-heptosyl-kdo2-lipidA → CMP + proton + kdo-phospho-heptosyl-phospho-heptosyl-heptosyl-kdo2-lipidA  (cytosol)

12. rhamnosyltransferase I (LPS core biosynthesis) (RHAT1)
   dTDP-L-rhamnose + kdo-phospho-heptosyl-phospho-heptosyl-heptosyl-kdo2-lipidA → dTDP + proton + inner core oligosaccharide lipid A (E coli)  (cytosol)

13. glucosyltransferase I (LPS core synthesis) (GLCTR1)
   inner core oligosaccharide lipid A (E coli) + UDPglucose → glucosyl-inner core oligosaccharide lipid A + proton + UDP  (cytosol)

14. galactosyltransferase I (LPS core synthesis) (GALT1)
   glucosyl-inner core oligosaccharide lipid A + UDPglucose → galactosyl-glucosyl-inner core oligosaccharide lipid A + proton + UDP  (cytosol)

15. glucosyltransferase II (LPS core synthesis) (GLCTR2)
   galactosyl-glucosyl-inner core oligosaccharide lipid A + UDPglucose → glucosyl-galactosyl-glucosyl-inner core oligosaccharide lipid A + proton + UDP  (cytosol)

16. glucosyltransferase III (LPS core synthesis) (GLCTR3)
   glucosyl-galactosyl-glucosyl-inner core oligosaccharide lipid A + UDPglucose → glucosyl-glucosyl-galactosyl-glucosyl-inner core oligosaccharide lipid A + proton + UDP  (cytosol)

17. heptosyltransferase IV (LPS core synthesis) (HEPT4), EC 2.4.1.56
   ADP-L-glycero-D-manno-heptose + glucosyl-glucosyl-galactosyl-glucosyl-inner core oligosaccharide lipid A → ADP + core oligosaccharide lipid A + proton  (cytosol)

18. 3-deoxy-D-manno-octulosonic acid transferase (MOAT), EC 2.4.99.12
   CMP-3-deoxy-D-manno-octulosonate + 2,3,23-Tetrakis(beta-hydroxymyristoyl)-D-glucosaminyl-1,6-beta-D-glucosamine 1,4-bisphosphate → CMP + proton + KDO-lipid IV(A)  (cytosol)

19. sedoheptulose 7-phosphate isomerase (reversible) (S7PIr)
   Sedoheptulose 7-phosphate ⇌ D-Glycero-D-manno-heptose 7-phosphate  (cytosol)

20. D-glycero-D-manno-heptose 7-phosphate kinase (GMHEPK)
   ATP + D-Glycero-D-manno-heptose 7-phosphate → ADP + D-Glycero-D-manno-heptose 1,7-bisphosphate + proton  (cytosol)

21. D-glycero-D-manno-heptose 1,7-bisphosphate phosphatase (GMHEPPA)
   D-Glycero-D-manno-heptose 1,7-bisphosphate + Water → D-Glycero-D-manno-heptose 1-phosphate + hydrogenphosphate  (cytosol)

22. D-glycero-D-manno-hepose 1-phosphate adenyltransferase (GMHEPAT), EC 2.7.7.70
   ATP + D-Glycero-D-manno-heptose 1-phosphate + proton → ADP-D-glycero-D-manno-heptose + Diphosphate  (cytosol)

23. ADP-D-glycero-D-manno-heptose epimerase (AGMHE), EC 5.1.3.20
   ADP-D-glycero-D-manno-heptose → ADP-L-glycero-D-manno-heptose  (cytosol)

24. dTDP-4-dehydrorhamnose reductase, reversible (TDPDRRr)
   dTDP-4-dehydro-6-deoxy-L-mannose(2-) + proton + Nicotinamide adenine dinucleotide phosphate - reduced ⇌ dTDP-L-rhamnose + Nicotinamide adenine dinucleotide phosphate  (cytosol)
   Genes: Latilactobacillus_curvatus_ELA214062__testmultiplegenomes.RAST.CDS.101

25. UDP-3-O-acetylglucosamine deacetylase (UHGADA), EC 3.5.1.108
   Water + UDP-3-O-(3-hydroxytetradecanoyl)-N-acetylglucosamine → Acetate + UDP-3-O-(3-hydroxytetradecanoyl)-D-glucosamine  (cytosol)

26. UDP-3-O-(3-hydroxymyristoyl)glucosamine acyltransferase (U23GAAT), EC 2.3.1.191
   (R)-3-Hydroxytetradecanoyl-[acyl-carrier protein] + UDP-3-O-(3-hydroxytetradecanoyl)-D-glucosamine → acyl carrier protein + proton + UDP-2,3-bis(3-hydroxytetradecanoyl)glucosamine  (cytosol)

27. Lipid A disaccaride synthase (LPADSS), EC 2.4.1.182
   2,3-Bis(3-hydroxytetradecanoyl)-beta-D-glucosaminyl 1-phosphate + UDP-2,3-bis(3-hydroxytetradecanoyl)glucosamine → proton + Lipid A Disaccharide + UDP  (cytosol)

28. Tetraacyldisaccharide 4kinase (TDSK), EC 2.7.1.130
   ATP + Lipid A Disaccharide → ADP + proton + 2,3,23-Tetrakis(beta-hydroxymyristoyl)-D-glucosaminyl-1,6-beta-D-glucosamine 1,4-bisphosphate  (cytosol)

29. UDP-sugar hydrolase (USHD), EC 3.6.1.54
   Water + UDP-2,3-bis(3-hydroxytetradecanoyl)glucosamine → 2 proton + 2,3-Bis(3-hydroxytetradecanoyl)-beta-D-glucosaminyl 1-phosphate + UMP  (cytosol)